One subsystem of AGORA 1.03 Clostridium symbiosum WAL-14673, a genome-scale metabolic model of Clostridium symbiosum WAL-14673: 13 reactions and 10 genes.

1. 5aizc decarboxylase
   5-amino-1-(5-phospho-D-ribosyl)imidazole-4-carboxylate + H+ → 5-amino-1-(5-phospho-D-ribosyl)imidazole + CO2  (cytosol)
   Genes: 742741.3.peg.1411

2. adenosine hydrolase, EC 3.2.2.1, 3.2.2.7, 3.2.2.8
   Adenosine + H2O → Adenine + D-ribose  (cytosol)
   Genes: 742741.3.peg.2291 or 742741.3.peg.2591

3. Purine-Nucleoside Phosphorylase (Deoxyadenosine), EC 2.4.2.1
   2-deoxyadenosine + phosphate ⇌ 2-Deoxy-D-ribose 1-phosphate + Adenine  (cytosol)
   Genes: 742741.3.peg.4217

4. Purine-Nucleoside Phosphorylase (Deoxyguanosine), EC 2.4.2.1, 2.4.2.4
   Deoxyguanosine + phosphate ⇌ 2-Deoxy-D-ribose 1-phosphate + Guanine  (cytosol)
   Genes: 742741.3.peg.4217

5. Purine-Nucleoside Phosphorylase (Deoxyinosine), EC 2.4.2.1, 2.4.2.4
   Deoxyinosine + phosphate ⇌ 2-Deoxy-D-ribose 1-phosphate + Hypoxanthine  (cytosol)
   Genes: 742741.3.peg.4217

6. Purine-Nucleoside Phosphorylase (Inosine), EC 2.4.2.1, 2.4.2.15
   Inosine + phosphate ⇌ Hypoxanthine + alpha-D-Ribose 1-phosphate  (cytosol)
   Genes: 742741.3.peg.4217

7. Purine-Nucleoside Phosphorylase (Guanosine), EC 2.4.2.1, 2.4.2.15
   Guanosine + phosphate ⇌ Guanine + alpha-D-Ribose 1-phosphate  (cytosol)
   Genes: 742741.3.peg.4217

8. R06605 (unclear reaction, KEGG)
   5-Hydroxy-2-oxo-4-ureido-2,5-dihydro-1H-imidazole-5-carboxylate + H+ → (R)-Allantoin + CO2  (cytosol)

9. 2-oxo-4-hydroxy-4-carboxy-5-ureidoimidazoline decarboxylase
   5-Hydroxy-2-oxo-4-ureido-2,5-dihydro-1H-imidazole-5-carboxylate + H+ → Allantoin + CO2  (cytosol)

10. RE3352C
   5-Hydroxyisourate + H2O ⇌ Allantoin + CO2  (cytosol)

11. 5-Nucleotidase (IMP), EC 3.1.3.5, 3.1.3.99
   H2O + IMP → Inosine + phosphate  (cytosol)
   Genes: 742741.3.peg.2644

12. Xanthine phosphoribosyltransferase, reversible
   Diphosphate + Xanthosine 5-phosphate ⇌ 5-Phospho-alpha-D-ribose 1-diphosphate + Xanthine  (cytosol)
   Genes: 742741.3.peg.3653 or 742741.3.peg.722

13. Xanthine:NAD+ Oxidoreductase
   H2O + NAD+ + Xanthine → H+ + NADH + Urate  (cytosol)
   Genes: 742741.3.peg.1885 and 742741.3.peg.1886 and 742741.3.peg.1887

Subsystem: Purine catabolism